Metabolic pathways - Massilia antarctica (part 6 of 9)
KEGG pathway manc01100
Organism: Massilia antarctica (Prokaryotes > Bacteria > Betaproteobacteria > Massilia)
The steps and any description are KEGG's general ones. This genome's genes are matched to them by orthology.

[Further reactions]
* 3-Oxodecanoyl-[acp] <=> (3R)-3-Hydroxydecanoyl-[acyl-carrier protein]. (3R)-3-Hydroxydecanoyl-[acyl-carrier protein] + NADP+ <=> 3-Oxodecanoyl-[acp] + NADPH (R04534, EC 1.1.1.100). Catalysed by 3-oxoacyl-[acyl-carrier protein] reductase: fabG, IV454_20110, IV454_20145, IV454_20175.
* (3R)-3-Hydroxydecanoyl-[acyl-carrier protein] <=> trans-Dec-2-enoyl-[acp]. (3R)-3-Hydroxydecanoyl-[acyl-carrier protein] <=> trans-Dec-2-enoyl-[acp] + H2O (R04535, EC 4.2.1.59). Catalysed by 3-hydroxyacyl-[acyl-carrier-protein] dehydratase: fabZ.
* Decanoyl-[acp] + Malonyl-[acyl-carrier protein] <=> 3-Oxododecanoyl-[acp]. Decanoyl-[acp] + Malonyl-[acyl-carrier protein] <=> 3-Oxododecanoyl-[acp] + CO2 + Acyl-carrier protein (R04963, EC 2.3.1.179, 2.3.1.41). Catalysed by 3-oxoacyl-[acyl-carrier-protein] synthase I: IV454_10460, IV454_20140, IV454_27290, IV454_31480; 3-oxoacyl-[acyl-carrier-protein] synthase II: fabF, IV454_20125, IV454_20130, IV454_20135, IV454_27275.
* 3-Oxododecanoyl-[acp] <=> (3R)-3-Hydroxydodecanoyl-[acyl-carrier protein]. (3R)-3-Hydroxydodecanoyl-[acyl-carrier protein] + NADP+ <=> 3-Oxododecanoyl-[acp] + NADPH + H+ (R04964, EC 1.1.1.100). Catalysed by 3-oxoacyl-[acyl-carrier protein] reductase: fabG, IV454_20110, IV454_20145, IV454_20175.
* (3R)-3-Hydroxydodecanoyl-[acyl-carrier protein] <=> trans-Dodec-2-enoyl-[acp]. (3R)-3-Hydroxydodecanoyl-[acyl-carrier protein] <=> trans-Dodec-2-enoyl-[acp] + H2O (R04965, EC 4.2.1.59). Catalysed by 3-hydroxyacyl-[acyl-carrier-protein] dehydratase: fabZ.
* Dodecanoyl-[acyl-carrier protein] + Malonyl-[acyl-carrier protein] <=> 3-Oxotetradecanoyl-[acp]. Dodecanoyl-[acyl-carrier protein] + Malonyl-[acyl-carrier protein] <=> 3-Oxotetradecanoyl-[acp] + CO2 + Acyl-carrier protein (R04726, EC 2.3.1.179, 2.3.1.41). Catalysed by 3-oxoacyl-[acyl-carrier-protein] synthase I: IV454_10460, IV454_20140, IV454_27290, IV454_31480; 3-oxoacyl-[acyl-carrier-protein] synthase II: fabF, IV454_20125, IV454_20130, IV454_20135, IV454_27275.
* 3-Oxotetradecanoyl-[acp] <=> (3R)-3-Hydroxytetradecanoyl-[acyl-carrier protein]. (3R)-3-Hydroxytetradecanoyl-[acyl-carrier protein] + NADP+ <=> 3-Oxotetradecanoyl-[acp] + NADPH + H+ (R04566, EC 1.1.1.100). Catalysed by 3-oxoacyl-[acyl-carrier protein] reductase: fabG, IV454_20110, IV454_20145, IV454_20175.
* (3R)-3-Hydroxytetradecanoyl-[acyl-carrier protein] <=> trans-Tetradec-2-enoyl-[acp]. (3R)-3-Hydroxytetradecanoyl-[acyl-carrier protein] <=> trans-Tetradec-2-enoyl-[acp] + H2O (R04568, EC 4.2.1.59). Catalysed by 3-hydroxyacyl-[acyl-carrier-protein] dehydratase: fabZ.
* Tetradecanoyl-[acp] + Malonyl-[acyl-carrier protein] <=> 3-Oxohexadecanoyl-[acp]. Tetradecanoyl-[acp] + Malonyl-[acyl-carrier protein] <=> 3-Oxohexadecanoyl-[acp] + CO2 + Acyl-carrier protein (R04968, EC 2.3.1.179, 2.3.1.41). Catalysed by 3-oxoacyl-[acyl-carrier-protein] synthase I: IV454_10460, IV454_20140, IV454_27290, IV454_31480; 3-oxoacyl-[acyl-carrier-protein] synthase II: fabF, IV454_20125, IV454_20130, IV454_20135, IV454_27275.
* 3-Oxohexadecanoyl-[acp] <=> (3R)-3-Hydroxypalmitoyl-[acyl-carrier protein]. (3R)-3-Hydroxypalmitoyl-[acyl-carrier protein] + NADP+ <=> 3-Oxohexadecanoyl-[acp] + NADPH + H+ (R04543, EC 1.1.1.100). Catalysed by 3-oxoacyl-[acyl-carrier protein] reductase: fabG, IV454_20110, IV454_20145, IV454_20175.
* (3R)-3-Hydroxypalmitoyl-[acyl-carrier protein] <=> trans-Hexadec-2-enoyl-[acp]. (3R)-3-Hydroxypalmitoyl-[acyl-carrier protein] <=> trans-Hexadec-2-enoyl-[acp] + H2O (R04544, EC 4.2.1.59). Catalysed by 3-hydroxyacyl-[acyl-carrier-protein] dehydratase: fabZ.
* (25R)-3alpha,7alpha,12alpha-Trihydroxy-5beta-cholestan-26-oyl-CoA <=> (25S)-3alpha,7alpha,12alpha-Trihydroxy-5beta-cholestan-26-oyl-CoA (R08734, EC 5.1.99.4). Catalysed by alpha-methylacyl-CoA racemase: IV454_02875.
* (25R)-3alpha,7alpha-Dihydroxy-5beta-cholestanoyl-CoA <=> (25S)-3alpha,7alpha-Dihydroxy-5beta-cholestanoyl-CoA (R08739, EC 5.1.99.4). Catalysed by alpha-methylacyl-CoA racemase: IV454_02875.
* 3-Oxopropanoate <=> 3-Hydroxypropanoate. 3-Hydroxypropanoate + NADP+ <=> 3-Oxopropanoate + NADPH + H+ (R09289, EC 1.1.1.-). Catalysed by 3-hydroxy acid dehydrogenase / malonic semialdehyde reductase: IV454_30135.
* 2-Hydroxymuconate <=> gamma-Oxalocrotonate (R03966, EC 5.3.2.6). Catalysed by 4-oxalocrotonate tautomerase: IV454_08120.
* 2-Hydroxy-5-methyl-cis,cis-muconate <=> 2-Oxo-5-methyl-cis-muconate (R05389, EC 5.3.2.6). Catalysed by 4-oxalocrotonate tautomerase: IV454_08120.
* 3-Oxo-OPC8-CoA <=> OPC6-CoA. OPC6-CoA + Acetyl-CoA <=> CoA + 3-Oxo-OPC8-CoA (R07891, EC 2.3.1.16). Catalysed by acetyl-CoA acyltransferase: IV454_24345, IV454_11265.
* 3-Oxo-OPC6-CoA <=> OPC4-CoA. OPC4-CoA + Acetyl-CoA <=> CoA + 3-Oxo-OPC6-CoA (R07895, EC 2.3.1.16). Catalysed by acetyl-CoA acyltransferase: IV454_24345, IV454_11265.
* 3-Oxo-OPC4-CoA <=> (+)-7-Isojasmonic acid CoA. (+)-7-Isojasmonic acid CoA + Acetyl-CoA <=> CoA + 3-Oxo-OPC4-CoA (R07899, EC 2.3.1.16). Catalysed by acetyl-CoA acyltransferase: IV454_24345, IV454_11265.
* Acetoacetyl-CoA <=> (R)-3-Hydroxybutanoyl-CoA. (R)-3-Hydroxybutanoyl-CoA + NADP+ <=> Acetoacetyl-CoA + NADPH + H+ (R01977, EC 1.1.1.36). Catalysed by acetoacetyl-CoA reductase: phbB (IV454_08625), phbB (IV454_29445).
* 2-Oxoglutarate <=> L-Glutamate. L-Glutamate + NADP+ + H2O <=> 2-Oxoglutarate + Ammonia + NADPH + H+ (R00248, EC 1.4.1.13, 1.4.1.3). Catalysed by glutamate dehydrogenase (NAD(P)+): IV454_07880; glutamate synthase (NADPH) large chain: IV454_06995; glutamate synthase (NADPH) small chain: IV454_06990.
* D-Erythrose 4-phosphate + Glycerone phosphate <=> Sedoheptulose 1,7-bisphosphate. Sedoheptulose 1,7-bisphosphate <=> Glycerone phosphate + D-Erythrose 4-phosphate (R01829, EC 4.1.2.13). Catalysed by fructose-bisphosphate aldolase, class II: IV454_04310.
* 5'-Methylthioadenosine <=> 5-Methylthio-D-ribose. 5'-Methylthioadenosine + H2O <=> Adenine + 5-Methylthio-D-ribose (R01401, EC 3.2.2.9). Catalysed by adenosylhomocysteine nucleosidase: IV454_08070.
* 5'-Methylthioadenosine <=> S-Methyl-5-thio-D-ribose 1-phosphate. 5'-Methylthioadenosine + Orthophosphate <=> Adenine + S-Methyl-5-thio-D-ribose 1-phosphate (R01402, EC 2.4.2.28). Catalysed by purine-nucleoside/S-methyl-5'-thioadenosine phosphorylase / adenosine deaminase: pgeF.
* 4-Methylthio-2-oxobutanoic acid <=> L-Methionine. 4-Methylthio-2-oxobutanoic acid + L-Glutamate <=> L-Methionine + 2-Oxoglutarate (R07396, EC 2.6.1.57). Catalysed by aromatic-amino-acid transaminase: IV454_31125.
* Geranylgeranyl diphosphate <=> Prephytoene diphosphate. 2 Geranylgeranyl diphosphate <=> Diphosphate + Prephytoene diphosphate (R02065, EC 2.5.1.32). Catalysed by 15-cis-phytoene synthase: hpnD (IV454_24725).
* Prephytoene diphosphate <=> 15-cis-Phytoene. Prephytoene diphosphate <=> Diphosphate + 15-cis-Phytoene (R04218, EC 2.5.1.32). Catalysed by 15-cis-phytoene synthase: hpnD.
* trans-Anhydromevalonate 5-phosphate <=> Isopentenyl phosphate. trans-Anhydromevalonate 5-phosphate <=> Isopentenyl phosphate + CO2 (R12895, EC 4.1.1.126). Catalysed by flavin prenyltransferase: IV454_07045.
* 5-Oxopentanoate <=> Glutarate. 5-Oxopentanoate + NAD+ + H2O <=> Glutarate + NADH + H+ (R02401, EC 1.2.1.20). Catalysed by succinate-semialdehyde dehydrogenase / glutarate-semialdehyde dehydrogenase: gabD (IV454_04650).
* Glutarate <=> Glutaryl-CoA. Glutarate + Succinyl-CoA <=> Glutaryl-CoA + Succinate (R13035, EC 2.8.3.-). Catalysed by glutaryl-CoA transferase: IV454_15670.
* Glutaryl-CoA <=> Crotonoyl-CoA. Glutaryl-CoA + Electron-transferring flavoprotein <=> Crotonoyl-CoA + Reduced electron-transferring flavoprotein + CO2 (R02488, EC 1.3.8.6). Catalysed by glutaryl-CoA dehydrogenase: IV454_04260.
* Chorismate <=> Isochorismate (R01717, EC 5.4.4.2). Catalysed by isochorismate synthase: IV454_29035.
* L-2-Aminoadipate <=> 2-Oxoadipate. L-2-Aminoadipate + 2-Oxoglutarate <=> 2-Oxoadipate + L-Glutamate (R01939, EC 2.6.1.39). Catalysed by 2-aminoadipate transaminase: IV454_30185.
* Precorrin 2 <=> Precorrin 3A. S-Adenosyl-L-methionine + Precorrin 2 <=> S-Adenosyl-L-homocysteine + Precorrin 3A + H+ (R03948, EC 2.1.1.130). Catalysed by precorrin-2/cobalt-factor-2 C20-methyltransferase: cobI.
* Precorrin 4 <=> Precorrin 5. S-Adenosyl-L-methionine + Precorrin 4 <=> S-Adenosyl-L-homocysteine + Precorrin 5 (R05181, EC 2.1.1.133). Catalysed by precorrin-4/cobalt-precorrin-4 C11-methyltransferase: cobM.
* Precorrin 8X <=> Hydrogenobyrinate (R05177, EC 5.4.99.61). Catalysed by precorrin-8X/cobalt-precorrin-8 methylmutase: IV454_20320.
* Hydrogenobyrinate <=> Hydrogenobyrinate a,c diamide. Hydrogenobyrinate + 2 L-Glutamine + 2 ATP + 2 H2O <=> Hydrogenobyrinate a,c diamide + 2 Orthophosphate + 2 L-Glutamate + 2 ADP (R05224, EC 6.3.5.9). Catalysed by cobyrinic acid a,c-diamide synthase: IV454_12485.
* Hydrogenobyrinate a,c diamide <=> Cob(II)yrinate a,c diamide. Hydrogenobyrinate a,c diamide + Cobalt ion + ATP + H2O <=> Cob(II)yrinate a,c diamide + Orthophosphate + ADP + H+ (R05227, EC 6.6.1.2). Catalysed by cobaltochelatase CobN: IV454_20305.
* D-Glycerate <=> 2-Phospho-D-glycerate. D-Glycerate + ATP <=> 2-Phospho-D-glycerate + ADP (R08572, EC 2.7.1.165). Catalysed by glycerate 2-kinase: IV454_06625.
* Uridine <=> alpha-D-Ribose 1-phosphate. Uridine + Orthophosphate <=> Uracil + alpha-D-Ribose 1-phosphate (R01876, EC 2.4.2.2). Catalysed by purine/pyrimidine-nucleoside phosphorylase: IV454_17415.
* D-Ribulose 1-phosphate <=> Glycerone phosphate. D-Ribulose 1-phosphate <=> Glycerone phosphate + Glycolaldehyde (R12696, EC 4.1.2.17). Catalysed by L-fuculose-phosphate aldolase: IV454_17615.
* Demethylmenaquinol <=> Menaquinol. Demethylmenaquinol + S-Adenosyl-L-methionine <=> Menaquinol + S-Adenosyl-L-homocysteine (R09736, EC 2.1.1.163). Catalysed by demethylmenaquinone methyltransferase / 2-methoxy-6-polyprenyl-1,4-benzoquinol methylase: ubiE.
* Coproporphyrin III <=> Fe-coproporphyrin III. Fe-coproporphyrin III + 2 H+ <=> Coproporphyrin III + Fe2+ (R11329, EC 4.99.1.9). Catalysed by protoporphyrin/coproporphyrin ferrochelatase: IV454_04690.
* Pyruvate <=> L-Alanine. L-Alanine + 2-Oxoglutarate <=> Pyruvate + L-Glutamate (R00258, EC 2.6.1.2). Catalysed by alanine-synthesizing transaminase: IV454_31830.
* Anthraniloyl-CoA <=> 2-Methylquinolin-4-ol. Anthraniloyl-CoA + 2 Malonyl-CoA <=> 2-Methylquinolin-4-ol + 3 CO2 + 3 CoA (R12049, EC 2.3.1.-). Catalysed by acyl carrier protein: IV454_09000, acpP (IV454_18435), IV454_20045, IV454_27345, IV454_27350.
* Indoleglycerol phosphate <=> Indole. Indoleglycerol phosphate <=> Indole + D-Glyceraldehyde 3-phosphate (R02340, EC 4.2.1.20). Catalysed by tryptophan synthase alpha chain: IV454_32035; tryptophan synthase beta chain: trpB.
* Acetate <=> Acetyl phosphate. ATP + Acetate <=> ADP + Acetyl phosphate (R00315, EC 2.7.2.1). Catalysed by acetate kinase: IV454_19310.
* Acetate <=> Acetyl-CoA. ATP + Acetate + CoA <=> AMP + Diphosphate + Acetyl-CoA (R00235, EC 6.2.1.1). Catalysed by acetyl-CoA synthetase: acs (IV454_15195).
* L-Gulonate <=> L-Gulono-1,4-lactone. L-Gulono-1,4-lactone + H2O <=> L-Gulonate (R02933, EC 3.1.1.17). Catalysed by gluconolactonase: IV454_19740.
* 5,10-Methylenetetrahydrofolate <=> 5-Methyltetrahydrofolate. 5-Methyltetrahydrofolate + NAD+ <=> 5,10-Methylenetetrahydrofolate + NADH + H+ (R07168, EC 1.5.1.54). Catalysed by methylenetetrahydrofolate reductase (NADH): metF (IV454_09605).
* Cadaverine <=> 5-Aminopentanal. Cadaverine + 2-Oxoglutarate <=> 5-Aminopentanal + L-Glutamate (R12214, EC 2.6.1.82). Catalysed by putrescine aminotransferase: IV454_20165.
* Thiamin monophosphate <=> Thiamine. Thiamin monophosphate + H2O <=> Thiamine + Orthophosphate (R02135, EC 3.1.3.1, 3.1.3.100). Catalysed by alkaline phosphatase: IV454_03325, IV454_03330; ribosome biogenesis GTPase / thiamine phosphate phosphatase: rsgA (IV454_17480), rsgA (IV454_30435).
* 2-trans,6-trans-Farnesal <=> Farnesoic acid. 2-trans,6-trans-Farnesal + NAD+ + H2O <=> Farnesoic acid + NADH + H+ (R08146, EC 1.2.1.3). Catalysed by aldehyde dehydrogenase (NAD+): IV454_14305.
* Isocitrate <=> Glyoxylate. Isocitrate <=> Succinate + Glyoxylate (R00479, EC 4.1.3.1). Catalysed by isocitrate/methylisocitrate lyase: aceA.
* 5-Hydroxyisourate <=> 5-Hydroxy-2-oxo-4-ureido-2,5-dihydro-1H-imidazole-5-carboxylate. 5-Hydroxyisourate + H2O <=> 5-Hydroxy-2-oxo-4-ureido-2,5-dihydro-1H-imidazole-5-carboxylate (R06601, EC 3.5.2.17). Catalysed by 5-hydroxyisourate hydrolase: uraH (IV454_14135).
* (S)-Allantoin <=> Allantoate. (S)-Allantoin + H2O <=> Allantoate (R02425, EC 3.5.2.5). Catalysed by allantoinase: puuE (IV454_14140).
* L-Threonine <=> 2-Oxobutanoate. L-Threonine <=> 2-Oxobutanoate + Ammonia (R00996, EC 4.3.1.19). Catalysed by threonine dehydratase: ilvA (IV454_11015), IV454_17925; L-serine/L-threonine ammonia-lyase: IV454_31060.
* S-Adenosyl-L-homocysteine <=> S-Ribosyl-L-homocysteine. S-Adenosyl-L-homocysteine + H2O <=> S-Ribosyl-L-homocysteine + Adenine (R00194, EC 3.2.2.9). Catalysed by adenosylhomocysteine nucleosidase: IV454_08070.
* L-Cystathionine <=> L-Cysteine. L-Cystathionine + H2O <=> L-Cysteine + Ammonia + 2-Oxobutanoate (R01001, EC 4.4.1.1). Catalysed by cystathionine gamma-lyase: IV454_17180.
* L-Tryptophan <=> 7-Chloro-L-tryptophan. L-Tryptophan + FADH2 + Cl- + Oxygen + H+ <=> 7-Chloro-L-tryptophan + FAD + 2 H2O (R09570, EC 1.14.19.9). Catalysed by tryptophan 7-halogenase: IV454_13655, IV454_27775.
* 7,8-Dihydroneopterin 3'-triphosphate <=> 6-Pyruvoyltetrahydropterin. 7,8-Dihydroneopterin 3'-triphosphate <=> 6-Pyruvoyltetrahydropterin + Triphosphate (R04286, EC 4.2.3.12). Catalysed by 6-pyruvoyltetrahydropterin/6-carboxytetrahydropterin synthase: queD.
* Ammonia <=> L-Glutamine. ATP + L-Glutamate + Ammonia <=> ADP + Orthophosphate + L-Glutamine (R00253, EC 6.3.1.2). Catalysed by glutamine synthetase: IV454_04640, IV454_28145.
* (2R)-3-Sulfolactate <=> 3-Sulfopyruvate. (2R)-3-Sulfolactate + NAD+ <=> 3-Sulfopyruvate + NADH + H+ (R07136, EC 1.1.1.37). Catalysed by malate dehydrogenase: IV454_31440.
* L-Aspartate 4-semialdehyde <=> L-2,4-Diaminobutanoate. L-Glutamate + L-Aspartate 4-semialdehyde <=> 2-Oxoglutarate + L-2,4-Diaminobutanoate (R06977, EC 2.6.1.76). Catalysed by diaminobutyrate-2-oxoglutarate transaminase: IV454_12580.
* Propanoyl-CoA <=> Propenoyl-CoA. Electron-transferring flavoprotein + Propanoyl-CoA <=> Reduced electron-transferring flavoprotein + Propenoyl-CoA (R04432, EC 1.3.8.1). Catalysed by butyryl-CoA dehydrogenase: IV454_07085.
* 3-Oxopropanoate <=> Acetyl-CoA. 3-Oxopropanoate + CoA + NAD+ <=> Acetyl-CoA + CO2 + NADH + H+ (R00705, EC 1.2.1.18, 1.2.1.27). Catalysed by malonate-semialdehyde dehydrogenase (acetylating) / methylmalonate-semialdehyde dehydrogenase: IV454_14395.
* 3-Oxopropanoate <=> Acetyl-CoA. 3-Oxopropanoate + CoA + NADP+ <=> Acetyl-CoA + CO2 + NADPH + H+ (R00706, EC 1.2.1.18). Catalysed by malonate-semialdehyde dehydrogenase (acetylating) / methylmalonate-semialdehyde dehydrogenase: IV454_14395.
* N-Acylsphingosine <=> Sphingosine. N-Acylsphingosine + H2O <=> Fatty acid + Sphingosine (R01494, EC 3.5.1.23). Catalysed by neutral ceramidase: IV454_11295.
* Acetoacetate <=> (R)-3-Hydroxybutanoate. (R)-3-Hydroxybutanoate + NAD+ <=> Acetoacetate + NADH + H+ (R01361, EC 1.1.1.30). Catalysed by 3-hydroxybutyrate dehydrogenase: IV454_09305, IV454_27175.
* L-Serine <=> Pyruvate. L-Serine <=> Pyruvate + Ammonia (R00220, EC 4.3.1.17, 4.3.1.19). Catalysed by L-serine dehydratase: IV454_24895; threonine dehydratase: ilvA, IV454_17925; L-serine/L-threonine ammonia-lyase: IV454_31060.
* 3-Aminopropanal <=> beta-Alanine. 3-Aminopropanal + NAD+ + H2O <=> beta-Alanine + NADH + H+ (R00904, EC 1.2.1.3). Catalysed by aldehyde dehydrogenase (NAD+): IV454_14305.
* 8-Amino-7-(carboxyamino)nonanoate <=> Dethiobiotin. 8-Amino-7-(carboxyamino)nonanoate + ATP <=> Dethiobiotin + ADP + Orthophosphate (R12934, EC 6.3.3.3). Catalysed by dethiobiotin synthetase: bioD.
* L-Histidine <=> Hercynine. L-Histidine + 3 S-Adenosyl-L-methionine + H+ <=> Hercynine + 3 S-Adenosyl-L-homocysteine (R01169, EC 2.1.1.44). Catalysed by L-histidine Nalpha-methyltransferase: egtD (IV454_28350).
* 1D-myo-Inositol 3-phosphate <=> myo-Inositol. 1D-myo-Inositol 3-phosphate + H2O <=> myo-Inositol + Orthophosphate (R01187, EC 3.1.3.25). Catalysed by myo-inositol-1(or 4)-monophosphatase: IV454_24875, IV454_29335.
* N4-Acetylaminobutanal <=> 4-Acetamidobutanoate. N4-Acetylaminobutanal + NAD+ + H2O <=> 4-Acetamidobutanoate + NADH + H+ (R05050, EC 1.2.1.3). Catalysed by aldehyde dehydrogenase (NAD+): IV454_14305.
* gamma-L-Glutamylputrescine <=> gamma-Glutamyl-gamma-aminobutyraldehyde. gamma-L-Glutamylputrescine + H2O + Oxygen <=> gamma-Glutamyl-gamma-aminobutyraldehyde + Ammonia + Hydrogen peroxide (R07415, EC 1.4.3.-). Catalysed by gamma-glutamylputrescine oxidase: IV454_23305.
* (S)-Malate <=> Pyruvate + CO2. (S)-Malate + NADP+ <=> Pyruvate + CO2 + NADPH + H+ (R00216, EC 1.1.1.40). Catalysed by malate dehydrogenase (oxaloacetate-decarboxylating)(NADP+): IV454_04095.
* cis,cis-Muconate <=> (S)-5-Oxo-2,5-dihydrofuran-2-acetate (R06989, EC 5.5.1.1). Catalysed by muconate cycloisomerase: IV454_29740.
* 1-Acyl-sn-glycerol 3-phosphate <=> Phosphatidate. Phosphatidate + CoA <=> 1-Acyl-sn-glycerol 3-phosphate + Acyl-CoA (R02241, EC 2.3.1.51). Catalysed by 1-acyl-sn-glycerol-3-phosphate acyltransferase: IV454_02995, IV454_03060.
* L-Lysine <=> N6-Hydroxy-L-lysine. L-Lysine + Oxygen + NADPH + H+ <=> N6-Hydroxy-L-lysine + NADP+ + H2O (R00448, EC 1.14.13.59). Catalysed by lysine N6-hydroxylase: IV454_24120.
* Succinate semialdehyde <=> Succinate. Succinate semialdehyde + NAD+ + H2O <=> Succinate + NADH + H+ (R00713, EC 1.2.1.16). Catalysed by succinate-semialdehyde dehydrogenase / glutarate-semialdehyde dehydrogenase: gabD.
* Succinate semialdehyde <=> Succinate. Succinate semialdehyde + NADP+ + H2O <=> Succinate + NADPH + H+ (R00714, EC 1.2.1.16, 1.2.1.79). Catalysed by succinate-semialdehyde dehydrogenase / glutarate-semialdehyde dehydrogenase: gabD.
* Prephenate <=> L-Arogenate. Oxaloacetate + L-Arogenate <=> L-Aspartate + Prephenate (R01731, EC 2.6.1.57). Catalysed by aromatic-amino-acid transaminase: IV454_31125.
* Pectate <=> Digalacturonate. Pectate + H2O <=> Digalacturonate + Pectate (R02360, EC 3.2.1.15). Catalysed by polygalacturonase: IV454_26190.
* Fe-coproporphyrin III <=> Heme. Fe-coproporphyrin III + 2 S-Adenosyl-L-methionine <=> Heme + 2 CO2 + 2 5'-Deoxyadenosine + 2 L-Methionine (R12002, EC 1.3.98.6). Catalysed by AdoMet-dependent heme synthase: IV454_20170.
* L-Arogenate <=> L-Phenylalanine. L-Arogenate <=> L-Phenylalanine + H2O + CO2 (R00691, EC 4.2.1.51). Catalysed by chorismate mutase / prephenate dehydratase: pheA.
* 2-Amino-4,5-dihydroxy-6-oxo-7-(phosphooxy)heptanoate <=> 3-Amino-4-hydroxybenzoate. 2-Amino-4,5-dihydroxy-6-oxo-7-(phosphooxy)heptanoate <=> 3-Amino-4-hydroxybenzoate + Orthophosphate + 2 H2O (R10469, EC 4.1.99.20). Catalysed by 3-amino-4-hydroxybenzoic acid synthase: IV454_17570.
* Nitrite <=> Ammonia. Ammonia + 3 NADP+ + 2 H2O <=> Nitrite + 3 NADPH + 3 H+ (R00789, EC 1.7.1.4). Catalysed by nitrite reductase [NAD(P)H] large subunit: IV454_27620.
* Starch <=> D-Glucose 1-phosphate. Starch + Orthophosphate <=> Amylose + D-Glucose 1-phosphate (R02111, EC 2.4.1.1). Catalysed by pullulanase: IV454_01815, IV454_32350.
* D-Glucose 1-phosphate <=> D-Glucose 6-phosphate (R08639, EC 5.4.2.2). Catalysed by phosphoglucomutase: IV454_01830; phosphomannomutase / phosphoglucomutase: IV454_03020.
* UDP-N-acetyl-alpha-D-glucosamine <=> UDP-N-acetyl-D-mannosamine (R00420, EC 5.1.3.14). Catalysed by UDP-N-acetylglucosamine 2-epimerase (non-hydrolysing): wecB (IV454_16960), wecB (IV454_16990).
* UDP-alpha-D-galactose <=> UDP-alpha-D-galactofuranose (R00505, EC 5.4.99.9). Catalysed by UDP-galactopyranose mutase: glf (IV454_28715).
* Hexadecanoic acid <=> Palmitoyl-CoA. ATP + Hexadecanoic acid + CoA <=> AMP + Palmitoyl-CoA + Diphosphate (R01280, EC 6.2.1.3). Catalysed by long-chain-fatty-acid---CoA ligase: IV454_05850, IV454_05855, IV454_08450, IV454_26440.
* Ubiquinone + NADH + H+ => Ubiquinol + NAD+. Ubiquinone + NADH + H+ + 4 H+ <=> Ubiquinol + NAD+ + 4 H+ (R11945, EC 7.1.1.2). Catalysed by NADH-quinone oxidoreductase subunit E: nuoE (IV454_30660); NADH-quinone oxidoreductase subunit F: nuoF (IV454_30655); NADH-quinone oxidoreductase subunit G: IV454_30650; NADH-quinone oxidoreductase subunit H: nuoH (IV454_30645); NADH-quinone oxidoreductase subunit I: nuoI (IV454_30640); NADH-quinone oxidoreductase subunit J: IV454_30635; NADH-quinone oxidoreductase subunit K: nuoK (IV454_30630); NADH-quinone oxidoreductase subunit L: nuoL (IV454_30625); NADH-quinone oxidoreductase subunit M: IV454_30620; NADH-quinone oxidoreductase subunit N: nuoN (IV454_30615).
* D-Ribose 5-phosphate <=> 5-Phospho-alpha-D-ribose 1-diphosphate. ATP + D-Ribose 5-phosphate <=> AMP + 5-Phospho-alpha-D-ribose 1-diphosphate (R01049, EC 2.7.6.1). Catalysed by ribose-phosphate pyrophosphokinase: IV454_10705.
* Thiosulfate <=> Sulfate. Thiosulfate + 5 H2O + 8 Ferricytochrome c <=> 2 Sulfate + 8 Ferrocytochrome c + 10 H+ (R10151). Catalysed by L-cysteine S-thiosulfotransferase: soxA (IV454_25870); L-cysteine S-thiosulfotransferase: soxX (IV454_25865); S-sulfosulfanyl-L-cysteine sulfohydrolase: soxB (IV454_25860); sulfane dehydrogenase subunit SoxC: soxC (IV454_25890); sulfur-oxidizing protein SoxY: soxY (IV454_25880); sulfur-oxidizing protein SoxZ: soxZ (IV454_25875); S-disulfanyl-L-cysteine oxidoreductase SoxD: IV454_25885.
* 2-Oxoadipate <=> Glutaryl-CoA. 2-Oxoadipate + CoA + NAD+ <=> Glutaryl-CoA + CO2 + NADH + H+ (R01933, EC 1.2.1.-). Catalysed by dihydrolipoyl dehydrogenase: lpdA, IV454_06790; 2-oxoglutarate dehydrogenase E2 component (dihydrolipoamide succinyltransferase): odhB.
* Cadaverine <=> N-Hydroxycadaverine. Cadaverine + FADH2 + Oxygen <=> N-Hydroxycadaverine + FAD + H2O (R13598, EC 1.14.13.-). Catalysed by putrescine/cadaverine/1,3-diaminopropane N-hydroxylase: IV454_12585.
* Malonyl-[acyl-carrier protein] + Hexadecanoyl-[acp] <=> 3-Oxostearoyl-[acp]. Hexadecanoyl-[acp] + Malonyl-[acyl-carrier protein] <=> 3-Oxostearoyl-[acp] + Acyl-carrier protein + CO2 (R07762, EC 2.3.1.179, 2.3.1.41). Catalysed by 3-oxoacyl-[acyl-carrier-protein] synthase I: IV454_10460, IV454_20140, IV454_27290, IV454_31480; 3-oxoacyl-[acyl-carrier-protein] synthase II: fabF, IV454_20125, IV454_20130, IV454_20135, IV454_27275.
* 3-Oxostearoyl-[acp] <=> (3R)-3-Hydroxyoctadecanoyl-[acyl-carrier protein]. 3-Oxostearoyl-[acp] + NADPH + H+ <=> (3R)-3-Hydroxyoctadecanoyl-[acyl-carrier protein] + NADP+ (R07763, EC 1.1.1.100). Catalysed by 3-oxoacyl-[acyl-carrier protein] reductase: fabG, IV454_20110, IV454_20145, IV454_20175.
* (3R)-3-Hydroxyoctadecanoyl-[acyl-carrier protein] <=> (2E)-Octadecenoyl-[acp]. (3R)-3-Hydroxyoctadecanoyl-[acyl-carrier protein] <=> (2E)-Octadecenoyl-[acp] + H2O (R07764, EC 2.3.1.-, 4.2.1.-). Catalysed by 3-hydroxyacyl-[acyl-carrier-protein] dehydratase: fabZ.
* Retinol <=> Retinal. Retinol + NAD+ <=> Retinal + NADH + H+ (R02124, EC 1.1.1.1). Catalysed by S-(hydroxymethyl)glutathione dehydrogenase / alcohol dehydrogenase: IV454_13350.
* CoA <=> Acyl-carrier protein. CoA + Apo-[acyl-carrier protein] <=> Adenosine 3',5'-bisphosphate + Acyl-carrier protein (R01625, EC 2.7.8.7, 2.7.8.-). Catalysed by holo-[acyl-carrier protein] synthase: IV454_18505; 4'-phosphopantetheinyl transferase: IV454_23655.
* Acyl-carrier protein <=> Pantetheine 4'-phosphate. Acyl-carrier protein + H2O <=> Pantetheine 4'-phosphate + Apo-[acyl-carrier protein] (R01623, EC 3.1.4.14). Catalysed by acyl carrier protein phosphodiesterase: IV454_23120.
* Acetoacetyl-CoA <=> (S)-3-Hydroxybutanoyl-CoA. (S)-3-Hydroxybutanoyl-CoA + NADP+ <=> Acetoacetyl-CoA + NADPH + H+ (R01976, EC 1.1.1.157). Catalysed by 3-hydroxybutyryl-CoA dehydrogenase: paaC.
* (R)-3-Hydroxybutanoyl-CoA <=> Poly-beta-hydroxybutyrate. n (R)-3-Hydroxybutanoyl-CoA <=> Poly-beta-hydroxybutyrate + n CoA (R04254, EC 2.3.1.304). Catalysed by poly[(R)-3-hydroxyalkanoate] polymerase subunit PhaC: phaC (IV454_22210).
* Poly-beta-hydroxybutyrate <=> (R)-3-((R)-3-Hydroxybutanoyloxy)butanoate. Poly-beta-hydroxybutyrate + H2O <=> Poly[(R)-3-hydroxybutanoate]x + (R)-3-((R)-3-Hydroxybutanoyloxy)butanoate (R05118, EC 3.1.1.75). Catalysed by poly(3-hydroxybutyrate) depolymerase: IV454_06850, IV454_14605.
* 3-Oxopropanoate <=> beta-Alanine. L-Alanine + 3-Oxopropanoate <=> Pyruvate + beta-Alanine (R00907, EC 2.6.1.18). Catalysed by beta-alanine--pyruvate transaminase: IV454_14390.
* Propanoyl-CoA <=> 2-Methylacetoacetyl-CoA. Propanoyl-CoA + Acetyl-CoA <=> CoA + 2-Methylacetoacetyl-CoA (R00927, EC 2.3.1.16). Catalysed by acetyl-CoA acyltransferase: IV454_24345, IV454_11265.
* 2,5-Dichloro-4-oxohex-2-enedioate <=> 2,5-Dichloro-carboxymethylenebut-2-en-4-olide. 2,5-Dichloro-carboxymethylenebut-2-en-4-olide + H2O <=> 2,5-Dichloro-4-oxohex-2-enedioate (R06835, EC 3.1.1.45). Catalysed by carboxymethylenebutenolidase: IV454_26855.
* L-Glutamate <=> L-Glutamine. L-Glutamine + H2O <=> L-Glutamate + Ammonia (R00256, EC 6.3.5.5). Catalysed by carbamoyl-phosphate synthase large subunit: carB; carbamoyl-phosphate synthase small subunit: carA.
* L-Glutamate <=> D-Glutamate (R00260, EC 5.1.1.3). Catalysed by glutamate racemase: murI (IV454_15180).
* 2-Oxoglutarate <=> L-Glutamate. 2 L-Glutamate + NADP+ <=> L-Glutamine + 2-Oxoglutarate + NADPH + H+ (R00114, EC 1.4.1.13). Catalysed by glutamate synthase (NADPH) large chain: IV454_06995; glutamate synthase (NADPH) small chain: IV454_06990.
* L-Glutamate <=> (S)-1-Pyrroline-5-carboxylate. (S)-1-Pyrroline-5-carboxylate + NAD+ + 2 H2O <=> L-Glutamate + NADH + H+ (R00707, EC 1.2.1.88). Catalysed by RHH-type transcriptional regulator, proline utilization regulon repressor / proline dehydrogenase / delta 1-pyrroline-5-carboxylate dehydrogenase: putA.
* 2-Oxoglutarate <=> L-Glutamate. L-Glutamate + NAD+ + H2O <=> 2-Oxoglutarate + Ammonia + NADH + H+ (R00243, EC 1.4.1.2, 1.4.1.3). Catalysed by glutamate dehydrogenase (NAD(P)+): IV454_07880; glutamate dehydrogenase: IV454_05685.
* L-erythro-4-Hydroxyglutamate <=> L-1-Pyrroline-3-hydroxy-5-carboxylate. L-1-Pyrroline-3-hydroxy-5-carboxylate + NAD+ + 2 H2O <=> L-erythro-4-Hydroxyglutamate + NADH + H+ (R04444, EC 1.2.1.88). Catalysed by RHH-type transcriptional regulator, proline utilization regulon repressor / proline dehydrogenase / delta 1-pyrroline-5-carboxylate dehydrogenase: putA.
* L-erythro-4-Hydroxyglutamate <=> L-1-Pyrroline-3-hydroxy-5-carboxylate. L-1-Pyrroline-3-hydroxy-5-carboxylate + NADP+ + 2 H2O <=> L-erythro-4-Hydroxyglutamate + NADPH + H+ (R04445, EC 1.2.1.88). Catalysed by RHH-type transcriptional regulator, proline utilization regulon repressor / proline dehydrogenase / delta 1-pyrroline-5-carboxylate dehydrogenase: putA.
* L-erythro-4-Hydroxyglutamate <=> L-4-Hydroxyglutamate semialdehyde. L-erythro-4-Hydroxyglutamate + NADH + H+ <=> L-4-Hydroxyglutamate semialdehyde + NAD+ + H2O (R05051, EC 1.2.1.88). Catalysed by RHH-type transcriptional regulator, proline utilization regulon repressor / proline dehydrogenase / delta 1-pyrroline-5-carboxylate dehydrogenase: putA.
